Pyruvate metabolism in Thermodesulfobacterium sp. (strain OPB45)
Subsystem of Path2Models BMID000000141016, a genome-scale metabolic model of Thermodesulfobacterium sp. (strain OPB45). It holds 26 reactions and 26 genes.
The model assigns no subsystems; reactions are grouped by the KEGG pathway of their KEGG reaction, so a group may be only a fragment of its pathway. Arrows are two-way because the pipeline did not curate directions.

- H2O + fumarate(2-) <-> (S)-malate in the intracellular. (S)-malate hydro-lyase (fumarate-forming) (EC 4.2.1.2), encoded by TOPB45_0234 or TOPB45_1624.
- H(+) + NADH(2-) + oxaloacetate <-> NAD(+) + (S)-malate in the intracellular. (S)-malate:NAD+ oxidoreductase (EC 1.1.1.299, 1.1.1.37, 1.1.1.38), encoded by TOPB45_0217.
- H(+) + oxaloacetate + NADPH <-> NADP(+) + (S)-malate in the intracellular. (S)-malate:NADP+ oxidoreductase (EC 1.1.1.299, 1.1.1.82), encoded by TOPB45_0217.
- H(+) + NADH(2-) + pyruvate <-> (R)-lactate + NAD(+) in the intracellular. (R)-Lactate:NAD+ oxidoreductase (EC 1.1.1.28), encoded by TOPB45_0638.
- H(+) + NADH(2-) + Enzyme N6-(lipoyl)lysine <-> dihydrolipoylprotein + NAD(+) in the intracellular. enzyme N6-(dihydrolipoyl)lysine:NAD+ oxidoreductase (EC 1.8.1.4), encoded by TOPB45_0670 or TOPB45_0671 or TOPB45_0672 or TOPB45_0673 or TOPB45_1598 or TOPB45_1599 or TOPB45_1600 or TOPB45_1601.
- dihydrolipoylprotein + acetyl-CoA(4-) <-> CoA + [Dihydrolipoyllysine-residue acetyltransferase] S-acetyldihydrolipoyllysine in the intracellular. acetyl-CoA:enzyme N6-(dihydrolipoyl)lysine S-acetyltransferase (EC 2.3.1.12), encoded by TOPB45_1598 or TOPB45_1599 or TOPB45_1600 or TOPB45_1601.
- H(+) + [Dihydrolipoyllysine-residue acetyltransferase] S-acetyldihydrolipoyllysine + Thiamine diphosphate <-> 2-Hydroxyethyl-ThPP + Enzyme N6-(lipoyl)lysine in the intracellular. R03270 (EC 1.2.4.1), encoded by TOPB45_1598 or TOPB45_1599 or TOPB45_1600 or TOPB45_1601.
- H(+) + H(+) + pyruvate + Thiamine diphosphate <-> CO(2) + 2-Hydroxyethyl-ThPP in the intracellular. pyruvate:thiamin diphosphate acetaldehydetransferase (decarboxylating) (EC 1.2.4.1, 2.2.1.6, 4.1.1.1), encoded by TOPB45_1398 or TOPB45_1399 or TOPB45_1598 or TOPB45_1599 or TOPB45_1600 or TOPB45_1601.
- H(+) + CO(2) + reduced ferredoxin + acetyl-CoA(4-) <-> CoA + oxidized ferredoxin + pyruvate in the intracellular. pyruvate:ferredoxin 2-oxidoreductase (CoA-acetylating) (EC 1.2.7.-, 1.2.7.1), encoded by TOPB45_1598 or TOPB45_1599 or TOPB45_1600 or TOPB45_1601.
- pyruvate + ATP <-> H(+) + ADP + phosphoenolpyruvate in the intracellular. ATP:pyruvate 2-O-phosphotransferase (EC 2.7.1.40), encoded by TOPB45_1042 or TOPB45_1011 or TOPB45_0109.
- H(+) + oxaloacetate + phosphate <-> CO(2) + H2O + phosphoenolpyruvate in the intracellular. phosphate:oxaloacetate carboxy-lyase (adding phosphate;phosphoenolpyruvate-forming) (EC 4.1.1.31), encoded by TOPB45_1582.
- CO(2) + ADP + phosphoenolpyruvate <-> ATP + oxaloacetate in the intracellular. ATP:oxaloacetate carboxy-lyase (transphosphorylating;phosphoenolpyruvate-forming) (EC 4.1.1.49), encoded by TOPB45_1582.
- pyruvate + ATP + bicarbonate <-> H(+) + oxaloacetate + ADP + phosphate in the intracellular. Pyruvate:carbon-dioxide ligase (ADP-forming) (EC 6.4.1.1), encoded by TOPB45_0713.
- H(+) + oxaloacetate + GTP <-> CO(2) + GDP(2-) + phosphoenolpyruvate in the intracellular. GTP:oxaloacetate carboxy-lyase (adding GTP;phosphoenolpyruvate-forming) (EC 4.1.1.32), encoded by TOPB45_1582.
- H(+) + CO(2) + phosphoenolpyruvate + IDP <-> ITP(3-) + oxaloacetate in the intracellular. ITP:oxaloacetate carboxy-lyase (adding ITP; phosphoenolpyruvate-forming) (EC 4.1.1.32, 4.1.1.49), encoded by TOPB45_1582.
- H(+) + oxaloacetate <-> CO(2) + pyruvate in the intracellular. oxaloacetate carboxy-lyase (pyruvate-forming) (EC 1.1.1.38, 1.1.1.40, 4.1.1.-, 4.1.1.3), encoded by TOPB45_0713.
- pyruvate + ATP + phosphate <-> H(+) + diphosphate(3-) + AMP + phosphoenolpyruvate in the intracellular. ATP:pyruvate,phosphate phosphotransferase (EC 2.7.9.1), encoded by TOPB45_1385.
- H2O + pyruvate + ATP <-> 2 H(+) + AMP + phosphoenolpyruvate + phosphate in the intracellular. ATP:pyruvate,water phosphotransferase (EC 2.7.9.2), encoded by TOPB45_0109 or TOPB45_1042.
- pyruvate + ribonucleoside triphosphate <-> ribonucleoside diphosphate + phosphoenolpyruvate in the intracellular. NTP:pyruvate O2-phosphotransferase (EC 2.7.1.40), encoded by TOPB45_1042 or TOPB45_0109.
- H(+) + acetate + ATP <-> diphosphate(3-) + acetyl AMP in the intracellular. ATP:acetate adenylyltransferase (EC 6.2.1.1), encoded by TOPB45_0636.
- H(+) + AMP + acetyl-CoA(4-) <-> CoA + acetyl AMP in the intracellular. acetyl adenylate:CoA acetyltransferase (EC 6.2.1.1), encoded by TOPB45_0636.
- CoA + pyruvate <-> acetyl-CoA(4-) + formate in the intracellular. Acetyl-CoA:formate C-acetyltransferase (EC 1.97.1.4, 2.3.1.54), encoded by TOPB45_1598 or TOPB45_1599 or TOPB45_1600 or TOPB45_1601.
- H2O + acetyl-CoA(4-) + 3-methyl-2-oxobutanoate <-> H(+) + CoA + (2S)-2-isopropylmalate(2-) in the intracellular. acetyl-CoA:3-methyl-2-oxobutanoate C-acetyltransferase (thioester-hydrolysing, carboxymethyl-forming) (EC 2.3.3.13, 4.1.3.12), encoded by TOPB45_0209 or TOPB45_0723.
- H(+) + malonyl-CoA(5-) + ADP + phosphate <-> acetyl-CoA(4-) + ATP + bicarbonate in the intracellular. Acetyl-CoA:carbon-dioxide ligase (ADP-forming) (EC 6.4.1.2), encoded by TOPB45_0712 or TOPB45_1273.
- CoA + acetate + ATP <-> acetyl-CoA(4-) + ADP + phosphate in the intracellular. Acetate:CoA ligase (ADP-forming) (EC 6.2.1.13), encoded by TOPB45_0636.
- H2O + acetyl phosphate(2-) <-> H(+) + acetate + phosphate in the intracellular. Acetyl phosphate phosphohydrolase (EC 3.6.1.7), encoded by TOPB45_0303.